A KEGG organism pathway
Organism: Priestia megaterium QM B1551 (Prokaryotes > Bacteria > Bacilli > Priestia)
The steps and any description are KEGG's general ones. This genome's genes are matched to them by orthology.

## Reaction sequence 1
Step 1: Acetyl-[acyl-carrier protein] + Malonyl-[acyl-carrier protein] => Acetoacetyl-[acp]. Acetyl-[acyl-carrier protein] + Malonyl-[acyl-carrier protein] <=> Acetoacetyl-[acp] + CO2 + Acyl-carrier protein (R04355, EC 2.3.1.179). Catalysed by 3-oxoacyl-[acyl-carrier-protein] synthase II: fabF (BMQ_0696), BMQ_pBM50048, BMQ_pBM70119.
Step 2: Acetoacetyl-[acp] => (3R)-3-Hydroxybutanoyl-[acyl-carrier protein]. (3R)-3-Hydroxybutanoyl-[acyl-carrier protein] + NADP+ <=> Acetoacetyl-[acp] + NADPH + H+ (R04533, EC 1.1.1.100). Catalysed by 3-oxoacyl-[acyl-carrier protein] reductase: fabG (BMQ_0638), BMQ_1310, BMQ_2020, BMQ_2187, BMQ_2717, fabG (BMQ_3461), fabG (BMQ_4125), fabG (BMQ_4221), BMQ_pBM50052, BMQ_pBM70107.
Step 3: (3R)-3-Hydroxybutanoyl-[acyl-carrier protein] => But-2-enoyl-[acyl-carrier protein]. (3R)-3-Hydroxybutanoyl-[acyl-carrier protein] <=> But-2-enoyl-[acyl-carrier protein] + H2O (R04428, EC 4.2.1.59). Catalysed by 3-hydroxyacyl-[acyl-carrier-protein] dehydratase: fabZ (BMQ_2453), fabZ (BMQ_5137), BMQ_pBM50050.
Step 4: But-2-enoyl-[acyl-carrier protein] => Butyryl-[acp]. Butyryl-[acp] + NAD+ <=> But-2-enoyl-[acyl-carrier protein] + NADH + H+ (R04429, EC 1.3.1.9). Catalysed by enoyl-[acyl-carrier protein] reductase I: fabI (BMQ_3348). Alternatively: Butyryl-[acp] + NADP+ <=> But-2-enoyl-[acyl-carrier protein] + NADPH + H+ (R04430, EC 1.3.1.10, 1.3.1.104). Catalysed by enoyl-[acyl-carrier protein] reductase I: fabI; enoyl-[acyl-carrier protein] reductase III: BMQ_0404.
Step 5: Butyryl-[acp] + Malonyl-[acyl-carrier protein] => 3-Oxohexanoyl-[acp]. Butyryl-[acp] + Malonyl-[acyl-carrier protein] <=> 3-Oxohexanoyl-[acp] + CO2 + Acyl-carrier protein (R04952, EC 2.3.1.179). Catalysed by 3-oxoacyl-[acyl-carrier-protein] synthase II: fabF, BMQ_pBM50048, BMQ_pBM70119.
Step 6: 3-Oxohexanoyl-[acp] => (3R)-3-Hydroxyhexanoyl-[acyl-carrier protein]. (3R)-3-Hydroxyhexanoyl-[acyl-carrier protein] + NADP+ <=> 3-Oxohexanoyl-[acp] + NADPH + H+ (R04953, EC 1.1.1.100). Catalysed by 3-oxoacyl-[acyl-carrier protein] reductase: fabG, BMQ_1310, BMQ_2020, BMQ_2187, BMQ_2717, BMQ_pBM50052, BMQ_pBM70107.
Step 7: (3R)-3-Hydroxyhexanoyl-[acyl-carrier protein] => trans-Hex-2-enoyl-[acp]. (3R)-3-Hydroxyhexanoyl-[acyl-carrier protein] <=> trans-Hex-2-enoyl-[acp] + H2O (R04954, EC 4.2.1.59). Catalysed by 3-hydroxyacyl-[acyl-carrier-protein] dehydratase: fabZ, BMQ_pBM50050.
Step 8: trans-Hex-2-enoyl-[acp] => Hexanoyl-[acp]. Hexanoyl-[acp] + NAD+ <=> trans-Hex-2-enoyl-[acp] + NADH + H+ (R04955, EC 1.3.1.9). Catalysed by enoyl-[acyl-carrier protein] reductase I: fabI. Alternatively: Hexanoyl-[acp] + NADP+ <=> trans-Hex-2-enoyl-[acp] + NADPH + H+ (R04956, EC 1.3.1.10, 1.3.1.104). Catalysed by enoyl-[acyl-carrier protein] reductase I: fabI; enoyl-[acyl-carrier protein] reductase III: BMQ_0404.
Step 9: Hexanoyl-[acp] + Malonyl-[acyl-carrier protein] => 3-Oxooctanoyl-[acp]. Hexanoyl-[acp] + Malonyl-[acyl-carrier protein] <=> 3-Oxooctanoyl-[acp] + CO2 + Acyl-carrier protein (R04957, EC 2.3.1.179). Catalysed by 3-oxoacyl-[acyl-carrier-protein] synthase II: fabF, BMQ_pBM50048, BMQ_pBM70119.
Step 10: 3-Oxooctanoyl-[acp] => (3R)-3-Hydroxyoctanoyl-[acyl-carrier protein]. (3R)-3-Hydroxyoctanoyl-[acyl-carrier protein] + NADP+ <=> 3-Oxooctanoyl-[acp] + NADPH + H+ (R04536, EC 1.1.1.100). Catalysed by 3-oxoacyl-[acyl-carrier protein] reductase: fabG, BMQ_1310, BMQ_2020, BMQ_2187, BMQ_2717, BMQ_pBM50052, BMQ_pBM70107.
Step 11: (3R)-3-Hydroxyoctanoyl-[acyl-carrier protein] => trans-Oct-2-enoyl-[acp]. (3R)-3-Hydroxyoctanoyl-[acyl-carrier protein] <=> trans-Oct-2-enoyl-[acp] + H2O (R04537, EC 4.2.1.59). Catalysed by 3-hydroxyacyl-[acyl-carrier-protein] dehydratase: fabZ, BMQ_pBM50050.
Step 12: trans-Oct-2-enoyl-[acp] => Octanoyl-[acp]. Octanoyl-[acp] + NAD+ <=> trans-Oct-2-enoyl-[acp] + NADH + H+ (R04958, EC 1.3.1.9). Catalysed by enoyl-[acyl-carrier protein] reductase I: fabI. Alternatively: Octanoyl-[acp] + NADP+ <=> trans-Oct-2-enoyl-[acp] + NADPH + H+ (R04959, EC 1.3.1.10, 1.3.1.104). Catalysed by enoyl-[acyl-carrier protein] reductase I: fabI; enoyl-[acyl-carrier protein] reductase III: BMQ_0404.
Step 13: Octanoyl-[acp] + Malonyl-[acyl-carrier protein] => 3-Oxodecanoyl-[acp]. Octanoyl-[acp] + Malonyl-[acyl-carrier protein] <=> 3-Oxodecanoyl-[acp] + CO2 + Acyl-carrier protein (R04960, EC 2.3.1.179). Catalysed by 3-oxoacyl-[acyl-carrier-protein] synthase II: fabF, BMQ_pBM50048, BMQ_pBM70119.
Step 14: 3-Oxodecanoyl-[acp] => (3R)-3-Hydroxydecanoyl-[acyl-carrier protein]. (3R)-3-Hydroxydecanoyl-[acyl-carrier protein] + NADP+ <=> 3-Oxodecanoyl-[acp] + NADPH (R04534, EC 1.1.1.100). Catalysed by 3-oxoacyl-[acyl-carrier protein] reductase: fabG, BMQ_1310, BMQ_2020, BMQ_2187, BMQ_2717, BMQ_pBM50052, BMQ_pBM70107.
Step 15: (3R)-3-Hydroxydecanoyl-[acyl-carrier protein] => trans-Dec-2-enoyl-[acp]. (3R)-3-Hydroxydecanoyl-[acyl-carrier protein] <=> trans-Dec-2-enoyl-[acp] + H2O (R04535, EC 4.2.1.59). Catalysed by 3-hydroxyacyl-[acyl-carrier-protein] dehydratase: fabZ, BMQ_pBM50050.
Step 16: trans-Dec-2-enoyl-[acp] => Decanoyl-[acp]. Decanoyl-[acp] + NAD+ <=> trans-Dec-2-enoyl-[acp] + NADH + H+ (R04961, EC 1.3.1.9). Catalysed by enoyl-[acyl-carrier protein] reductase I: fabI. Alternatively: Decanoyl-[acp] + NADP+ <=> trans-Dec-2-enoyl-[acp] + NADPH + H+ (R04962, EC 1.3.1.10, 1.3.1.104). Catalysed by enoyl-[acyl-carrier protein] reductase I: fabI; enoyl-[acyl-carrier protein] reductase III: BMQ_0404.
Step 17: Decanoyl-[acp] + Malonyl-[acyl-carrier protein] => 3-Oxododecanoyl-[acp]. Decanoyl-[acp] + Malonyl-[acyl-carrier protein] <=> 3-Oxododecanoyl-[acp] + CO2 + Acyl-carrier protein (R04963, EC 2.3.1.179). Catalysed by 3-oxoacyl-[acyl-carrier-protein] synthase II: fabF, BMQ_pBM50048, BMQ_pBM70119.
Step 18: 3-Oxododecanoyl-[acp] => (3R)-3-Hydroxydodecanoyl-[acyl-carrier protein]. (3R)-3-Hydroxydodecanoyl-[acyl-carrier protein] + NADP+ <=> 3-Oxododecanoyl-[acp] + NADPH + H+ (R04964, EC 1.1.1.100). Catalysed by 3-oxoacyl-[acyl-carrier protein] reductase: fabG, BMQ_1310, BMQ_2020, BMQ_2187, BMQ_2717, BMQ_pBM50052, BMQ_pBM70107.
Step 19: (3R)-3-Hydroxydodecanoyl-[acyl-carrier protein] => trans-Dodec-2-enoyl-[acp]. (3R)-3-Hydroxydodecanoyl-[acyl-carrier protein] <=> trans-Dodec-2-enoyl-[acp] + H2O (R04965, EC 4.2.1.59). Catalysed by 3-hydroxyacyl-[acyl-carrier-protein] dehydratase: fabZ, BMQ_pBM50050.
Step 20: trans-Dodec-2-enoyl-[acp] => Dodecanoyl-[acyl-carrier protein]. Dodecanoyl-[acyl-carrier protein] + NAD+ <=> trans-Dodec-2-enoyl-[acp] + NADH + H+ (R04724, EC 1.3.1.9). Catalysed by enoyl-[acyl-carrier protein] reductase I: fabI. Alternatively: Dodecanoyl-[acyl-carrier protein] + NADP+ <=> trans-Dodec-2-enoyl-[acp] + NADPH + H+ (R04725, EC 1.3.1.10, 1.3.1.104). Catalysed by enoyl-[acyl-carrier protein] reductase I: fabI; enoyl-[acyl-carrier protein] reductase III: BMQ_0404.
Step 21: Dodecanoyl-[acyl-carrier protein] + Malonyl-[acyl-carrier protein] => 3-Oxotetradecanoyl-[acp]. Dodecanoyl-[acyl-carrier protein] + Malonyl-[acyl-carrier protein] <=> 3-Oxotetradecanoyl-[acp] + CO2 + Acyl-carrier protein (R04726, EC 2.3.1.179). Catalysed by 3-oxoacyl-[acyl-carrier-protein] synthase II: fabF, BMQ_pBM50048, BMQ_pBM70119.
Step 22: 3-Oxotetradecanoyl-[acp] => (3R)-3-Hydroxytetradecanoyl-[acyl-carrier protein]. (3R)-3-Hydroxytetradecanoyl-[acyl-carrier protein] + NADP+ <=> 3-Oxotetradecanoyl-[acp] + NADPH + H+ (R04566, EC 1.1.1.100). Catalysed by 3-oxoacyl-[acyl-carrier protein] reductase: fabG, BMQ_1310, BMQ_2020, BMQ_2187, BMQ_2717, BMQ_pBM50052, BMQ_pBM70107.
Step 23: (3R)-3-Hydroxytetradecanoyl-[acyl-carrier protein] => trans-Tetradec-2-enoyl-[acp]. (3R)-3-Hydroxytetradecanoyl-[acyl-carrier protein] <=> trans-Tetradec-2-enoyl-[acp] + H2O (R04568, EC 4.2.1.59). Catalysed by 3-hydroxyacyl-[acyl-carrier-protein] dehydratase: fabZ, BMQ_pBM50050.
Step 24: trans-Tetradec-2-enoyl-[acp] => Tetradecanoyl-[acp]. Tetradecanoyl-[acp] + NAD+ <=> trans-Tetradec-2-enoyl-[acp] + NADH + H+ (R04966, EC 1.3.1.9). Catalysed by enoyl-[acyl-carrier protein] reductase I: fabI. Alternatively: Tetradecanoyl-[acp] + NADP+ <=> trans-Tetradec-2-enoyl-[acp] + NADPH + H+ (R04967, EC 1.3.1.10, 1.3.1.104). Catalysed by enoyl-[acyl-carrier protein] reductase I: fabI; enoyl-[acyl-carrier protein] reductase III: BMQ_0404.
Step 25: Tetradecanoyl-[acp] + Malonyl-[acyl-carrier protein] => 3-Oxohexadecanoyl-[acp]. Tetradecanoyl-[acp] + Malonyl-[acyl-carrier protein] <=> 3-Oxohexadecanoyl-[acp] + CO2 + Acyl-carrier protein (R04968, EC 2.3.1.179). Catalysed by 3-oxoacyl-[acyl-carrier-protein] synthase II: fabF, BMQ_pBM50048, BMQ_pBM70119.
Step 26: 3-Oxohexadecanoyl-[acp] => (3R)-3-Hydroxypalmitoyl-[acyl-carrier protein]. (3R)-3-Hydroxypalmitoyl-[acyl-carrier protein] + NADP+ <=> 3-Oxohexadecanoyl-[acp] + NADPH + H+ (R04543, EC 1.1.1.100). Catalysed by 3-oxoacyl-[acyl-carrier protein] reductase: fabG, BMQ_1310, BMQ_2020, BMQ_2187, BMQ_2717, BMQ_pBM50052, BMQ_pBM70107.
Step 27: (3R)-3-Hydroxypalmitoyl-[acyl-carrier protein] => trans-Hexadec-2-enoyl-[acp]. (3R)-3-Hydroxypalmitoyl-[acyl-carrier protein] <=> trans-Hexadec-2-enoyl-[acp] + H2O (R04544, EC 4.2.1.59). Catalysed by 3-hydroxyacyl-[acyl-carrier-protein] dehydratase: fabZ, BMQ_pBM50050.
Step 28: trans-Hexadec-2-enoyl-[acp] => Hexadecanoyl-[acp]. Hexadecanoyl-[acp] + NAD+ <=> trans-Hexadec-2-enoyl-[acp] + NADH + H+ (R04969, EC 1.3.1.9). Catalysed by enoyl-[acyl-carrier protein] reductase I: fabI. Alternatively: Hexadecanoyl-[acp] + NADP+ <=> trans-Hexadec-2-enoyl-[acp] + NADPH + H+ (R04970, EC 1.3.1.10, 1.3.1.104). Catalysed by enoyl-[acyl-carrier protein] reductase I: fabI; enoyl-[acyl-carrier protein] reductase III: BMQ_0404.

## Reaction sequence 2 (genes listed for only part of it)
Step 1: Palmitoyl-CoA => trans-Hexadec-2-enoyl-CoA. Palmitoyl-CoA + FAD <=> trans-Hexadec-2-enoyl-CoA + FADH2 (R01279, EC 1.3.8.7). Catalysed by acyl-CoA dehydrogenase: BMQ_2353.
Step 2: trans-Hexadec-2-enoyl-CoA <=> (S)-3-Hydroxyhexadecanoyl-CoA. (S)-3-Hydroxyhexadecanoyl-CoA <=> trans-Hexadec-2-enoyl-CoA + H2O (R04738, EC 4.2.1.17). Catalysed by enoyl-CoA hydratase: fadB (BMQ_4732).
Step 3: (S)-3-Hydroxyhexadecanoyl-CoA <=> 3-Oxopalmitoyl-CoA. (S)-3-Hydroxyhexadecanoyl-CoA + NAD+ <=> 3-Oxopalmitoyl-CoA + NADH + H+ (R04737, EC 1.1.1.35). Catalysed by 3-hydroxyacyl-CoA dehydrogenase: fadN (BMQ_5007).
Step 4: 3-Oxopalmitoyl-CoA <=> Tetradecanoyl-CoA + Acetyl-CoA. Tetradecanoyl-CoA + Acetyl-CoA <=> CoA + 3-Oxopalmitoyl-CoA (R03991, EC 2.3.1.16). Catalysed by acetyl-CoA acyltransferase: fadA (BMQ_5006).
Step 5: Tetradecanoyl-CoA => trans-Tetradec-2-enoyl-CoA. Tetradecanoyl-CoA + FAD <=> trans-Tetradec-2-enoyl-CoA + FADH2 (R03990, EC 1.3.8.7). Catalysed by acyl-CoA dehydrogenase: BMQ_2353.
Step 6: trans-Tetradec-2-enoyl-CoA <=> (S)-3-Hydroxytetradecanoyl-CoA. (S)-3-Hydroxytetradecanoyl-CoA <=> trans-Tetradec-2-enoyl-CoA + H2O (R04740, EC 4.2.1.17). Catalysed by enoyl-CoA hydratase: fadB.
Step 7: (S)-3-Hydroxytetradecanoyl-CoA <=> 3-Oxotetradecanoyl-CoA. (S)-3-Hydroxytetradecanoyl-CoA + NAD+ <=> 3-Oxotetradecanoyl-CoA + NADH (R04739, EC 1.1.1.35). Catalysed by 3-hydroxyacyl-CoA dehydrogenase: fadN.
Step 8: 3-Oxotetradecanoyl-CoA <=> Lauroyl-CoA + Acetyl-CoA. Lauroyl-CoA + Acetyl-CoA <=> CoA + 3-Oxotetradecanoyl-CoA (R03858, EC 2.3.1.16). Catalysed by acetyl-CoA acyltransferase: fadA.
Step 9: Lauroyl-CoA => 2-trans-Dodecenoyl-CoA. Lauroyl-CoA + FAD <=> 2-trans-Dodecenoyl-CoA + FADH2 (R03857, EC 1.3.8.7). Catalysed by acyl-CoA dehydrogenase: BMQ_2353.
Step 10: 2-trans-Dodecenoyl-CoA <=> (S)-3-Hydroxydodecanoyl-CoA. (S)-3-Hydroxydodecanoyl-CoA <=> 2-trans-Dodecenoyl-CoA + H2O (R04170, EC 4.2.1.17). Catalysed by enoyl-CoA hydratase: fadB.
Step 11: (S)-3-Hydroxydodecanoyl-CoA <=> 3-Oxododecanoyl-CoA. (S)-3-Hydroxydodecanoyl-CoA + NAD+ <=> 3-Oxododecanoyl-CoA + NADH + H+ (R04741, EC 1.1.1.35). Catalysed by 3-hydroxyacyl-CoA dehydrogenase: fadN.
Step 12: 3-Oxododecanoyl-CoA <=> Decanoyl-CoA + Acetyl-CoA. Decanoyl-CoA + Acetyl-CoA <=> CoA + 3-Oxododecanoyl-CoA (R04742, EC 2.3.1.16). Catalysed by acetyl-CoA acyltransferase: fadA.
Step 13: Decanoyl-CoA => trans-Dec-2-enoyl-CoA. Decanoyl-CoA + FAD <=> trans-Dec-2-enoyl-CoA + FADH2 (R04754, EC 1.3.8.7). Catalysed by acyl-CoA dehydrogenase: BMQ_2353.
Step 14: trans-Dec-2-enoyl-CoA <=> (S)-Hydroxydecanoyl-CoA. (S)-Hydroxydecanoyl-CoA <=> trans-Dec-2-enoyl-CoA + H2O (R04744, EC 4.2.1.17). Catalysed by enoyl-CoA hydratase: fadB.
Step 15: (S)-Hydroxydecanoyl-CoA <=> 3-Oxodecanoyl-CoA. (S)-Hydroxydecanoyl-CoA + NAD+ <=> 3-Oxodecanoyl-CoA + NADH + H+ (R04743, EC 1.1.1.35). Catalysed by 3-hydroxyacyl-CoA dehydrogenase: fadN.
Step 16: 3-Oxodecanoyl-CoA <=> Octanoyl-CoA + Acetyl-CoA. Octanoyl-CoA + Acetyl-CoA <=> CoA + 3-Oxodecanoyl-CoA (R03778, EC 2.3.1.16). Catalysed by acetyl-CoA acyltransferase: fadA.
Step 17: Octanoyl-CoA => trans-Oct-2-enoyl-CoA. Octanoyl-CoA + FAD <=> trans-Oct-2-enoyl-CoA + FADH2 (R03777, EC 1.3.8.7). Catalysed by acyl-CoA dehydrogenase: BMQ_2353.
Step 18: trans-Oct-2-enoyl-CoA <=> (S)-3-Hydroxyoctanoyl-CoA. (S)-3-Hydroxyoctanoyl-CoA <=> trans-Oct-2-enoyl-CoA + H2O (R04746, EC 4.2.1.17). Catalysed by enoyl-CoA hydratase: fadB.
Step 19: (S)-3-Hydroxyoctanoyl-CoA <=> 3-Oxooctanoyl-CoA. (S)-3-Hydroxyoctanoyl-CoA + NAD+ <=> 3-Oxooctanoyl-CoA + NADH + H+ (R04745, EC 1.1.1.35). Catalysed by 3-hydroxyacyl-CoA dehydrogenase: fadN.
Step 20: 3-Oxooctanoyl-CoA <=> Hexanoyl-CoA + Acetyl-CoA. Hexanoyl-CoA + Acetyl-CoA <=> CoA + 3-Oxooctanoyl-CoA (R04747, EC 2.3.1.16). Catalysed by acetyl-CoA acyltransferase: fadA.
Step 21: Hexanoyl-CoA => trans-Hex-2-enoyl-CoA. Hexanoyl-CoA + FAD <=> trans-Hex-2-enoyl-CoA + FADH2 (R04751, EC 1.3.8.1, 1.3.8.7). Catalysed by butyryl-CoA dehydrogenase: acdA (BMQ_5182); acyl-CoA dehydrogenase: BMQ_2353.
Step 22: trans-Hex-2-enoyl-CoA <=> (S)-Hydroxyhexanoyl-CoA. Reaction R04749. No gene is listed for this step.
Step 23: (S)-Hydroxyhexanoyl-CoA <=> 3-Oxohexanoyl-CoA. (S)-Hydroxyhexanoyl-CoA + NAD+ <=> 3-Oxohexanoyl-CoA + NADH + H+ (R04748, EC 1.1.1.35). Catalysed by 3-hydroxyacyl-CoA dehydrogenase: fadN.
Step 24: 3-Oxohexanoyl-CoA <=> Butanoyl-CoA + Acetyl-CoA. Acetyl-CoA + Butanoyl-CoA <=> CoA + 3-Oxohexanoyl-CoA (R01177, EC 2.3.1.16, 2.3.1.9). Catalysed by acetyl-CoA C-acetyltransferase: BMQ_2371, BMQ_2497, BMQ_4407, mmgA (BMQ_5185); acetyl-CoA acyltransferase: fadA.
Step 25: Butanoyl-CoA <=> Crotonoyl-CoA. Butanoyl-CoA + FAD <=> FADH2 + Crotonoyl-CoA (R01175, EC 1.3.8.1, 1.3.8.7). Catalysed by butyryl-CoA dehydrogenase: acdA; acyl-CoA dehydrogenase: BMQ_2353.
Step 26: Crotonoyl-CoA <=> (S)-3-Hydroxybutanoyl-CoA. (S)-3-Hydroxybutanoyl-CoA <=> Crotonoyl-CoA + H2O (R03026, EC 4.2.1.17). Catalysed by enoyl-CoA hydratase: fadB.
Step 27: (S)-3-Hydroxybutanoyl-CoA <=> Acetoacetyl-CoA. (S)-3-Hydroxybutanoyl-CoA + NAD+ <=> Acetoacetyl-CoA + NADH + H+ (R01975, EC 1.1.1.35). Catalysed by 3-hydroxyacyl-CoA dehydrogenase: fadN.
Step 28: Acetoacetyl-CoA <=> Acetyl-CoA. 2 Acetyl-CoA <=> CoA + Acetoacetyl-CoA (R00238, EC 2.3.1.16, 2.3.1.9). Catalysed by acetyl-CoA C-acetyltransferase: BMQ_2371, BMQ_2497, BMQ_4407, mmgA; acetyl-CoA acyltransferase: fadA.

## Reaction sequence 3 (genes listed for only part of it)
Step 1: Acetyl-CoA => Malonyl-CoA. ATP + Acetyl-CoA + HCO3- <=> ADP + Orthophosphate + Malonyl-CoA (R00742, EC 6.4.1.2). Catalysed by acetyl-CoA carboxylase, biotin carboxylase subunit: accC (BMQ_2486), BMQ_4289, accC (BMQ_4461); acetyl-CoA carboxylase carboxyl transferase subunit alpha: accA (BMQ_4775); acetyl-CoA carboxylase carboxyl transferase subunit beta: accD (BMQ_4776); acetyl-CoA carboxylase biotin carboxyl carrier protein: accB (BMQ_2487), BMQ_4288, accB (BMQ_4462).
Step 2: Malonyl-CoA => Malonyl-[acyl-carrier protein]. Malonyl-CoA + Acyl-carrier protein <=> CoA + Malonyl-[acyl-carrier protein] (R01626, EC 2.3.1.39). Catalysed by [acyl-carrier-protein] S-malonyltransferase: fabD (BMQ_4222), BMQ_pBM50053.
Step 3: From the substrate of step 1: Acetyl-CoA => Acetyl-[acyl-carrier protein]. Reaction R01624. No gene is listed for this step.
Step 4: Acetyl-[acyl-carrier protein] + Malonyl-[acyl-carrier protein] => Acetoacetyl-[acp]. Reaction R04355 (fabF, BMQ_pBM50048, BMQ_pBM70119), as in step 1 of reaction sequence 1.
  Alternative to steps 3-4: Acetyl-CoA + Malonyl-[acyl-carrier protein] => Acetoacetyl-[acp]. Acetyl-CoA + Malonyl-[acyl-carrier protein] <=> Acetoacetyl-[acp] + CoA + CO2 (R10707, EC 2.3.1.180). Catalysed by 3-oxoacyl-[acyl-carrier-protein] synthase III: fabH (BMQ_0695), BMQ_2126, BMQ_pBM70065.

## Further reactions
  Hexadecanoic acid => Palmitoyl-CoA. ATP + Hexadecanoic acid + CoA <=> AMP + Palmitoyl-CoA + Diphosphate (R01280, EC 6.2.1.3). Catalysed by long-chain-fatty-acid---CoA ligase: lcfA (BMQ_0609), BMQ_2355, BMQ_2495, lcfA (BMQ_4734).
  Hexadecanoyl-[acp] => 3-Oxostearoyl-[acp]. Hexadecanoyl-[acp] + Malonyl-[acyl-carrier protein] <=> 3-Oxostearoyl-[acp] + Acyl-carrier protein + CO2 (R07762, EC 2.3.1.179). Catalysed by 3-oxoacyl-[acyl-carrier-protein] synthase II: fabF, BMQ_pBM50048, BMQ_pBM70119.
  3-Oxostearoyl-[acp] => (3R)-3-Hydroxyoctadecanoyl-[acyl-carrier protein]. 3-Oxostearoyl-[acp] + NADPH + H+ <=> (3R)-3-Hydroxyoctadecanoyl-[acyl-carrier protein] + NADP+ (R07763, EC 1.1.1.100). Catalysed by 3-oxoacyl-[acyl-carrier protein] reductase: fabG, BMQ_1310, BMQ_2020, BMQ_2187, BMQ_2717, BMQ_pBM50052, BMQ_pBM70107.
  (3R)-3-Hydroxyoctadecanoyl-[acyl-carrier protein] => (2E)-Octadecenoyl-[acp]. (3R)-3-Hydroxyoctadecanoyl-[acyl-carrier protein] <=> (2E)-Octadecenoyl-[acp] + H2O (R07764, EC 2.3.1.-, 4.2.1.-). Catalysed by 3-hydroxyacyl-[acyl-carrier-protein] dehydratase: fabZ, BMQ_pBM50050.
  (2E)-Octadecenoyl-[acp] => Octadecanoyl-[acyl-carrier protein]. (2E)-Octadecenoyl-[acp] + NADH + H+ <=> Octadecanoyl-[acyl-carrier protein] + NAD+ (R07765, EC 1.3.1.9). Catalysed by enoyl-[acyl-carrier protein] reductase I: fabI.

Name of this pathway: Fatty acid metabolism - Priestia megaterium QM B1551
KEGG pathway bmq01212
Class: Pathway map

## Modules complete in this genome
  beta-Oxidation, acyl-CoA synthesis (M00086)
  Fatty acid biosynthesis, initiation (M00082)
  Fatty acid biosynthesis, elongation (M00083)
  beta-Oxidation (M00087)
